One subsystem of KBase model GCF_000743945.1, a genome-scale metabolic model of Basilea psittacipulmonis DSM 24701: 3 reactions and 2 genes.
The model file names no subsystems; reactions are grouped by the subsystem or pathway that their identifiers have in BiGG, VMH, KEGG or MetaCyc, so a group may be only a fragment of its pathway.

1. L-lysine carboxy-lyase (cadaverine-forming), EC 4.1.1.18
   L-Lysine + H+ -> CO2 + Cadaverine  (cytosol)
   Genes: IX83_RS03115

2. 6-Amino-2-oxohexanoate cyclation
   2-Oxo-6-aminocaproate -> H2O + H+ + delta1-Piperideine-2-carboxylate  (cytosol)

3. L-Pipecolate:oxygen 1,6-oxidoreductase, EC 1.5.3.7
   O2 + L-Pipecolate -> H2O2 + H+ + delta1-Piperideine-6-L-carboxylate  (cytosol)
   Genes: IX83_RS01305

Subsystem: Lysine degradation